Citric Acid Cycle in Paenibacillus daejeonensis DSM 15491
Subsystem of EMBL GEMs Paenibacillus daejeonensis DSM 15491, a genome-scale metabolic model of Paenibacillus daejeonensis DSM 15491. It holds 12 reactions and 16 genes.
The model file names no subsystems; reactions are grouped by the subsystem or pathway that their identifiers have in BiGG, VMH, KEGG or MetaCyc, so a group may be only a fragment of its pathway.

- Fumarate + H2O <=> L-Malate in the cytosol. Fumarase (EC 4.2.1.2), encoded by WP_026297134.1 or WP_026297279.1.
- L-Malate + NAD+ <=> H+ + NADH + Oxaloacetate in the cytosol. Malate dehydrogenase (EC 1.1.1.37), encoded by WP_020615930.1 or WP_020619601.1.
- Acetyl-CoA + H2O + Oxaloacetate => Citrate + CoA + H+ in the cytosol. Citrate synthase (EC 2.3.3.3), encoded by WP_020615932.1.
- Citrate <=> Isocitrate in the cytosol. Aconitase (EC 4.2.1.3), encoded by WP_020619709.1.
- Cis-Aconitate + H2O <=> Isocitrate in the cytosol. Aconitase (half-reaction B, Isocitrate hydro-lyase) (EC 4.2.1.3), encoded by WP_020619709.1.
- Isocitrate + NADP+ <=> 2-Oxoglutarate + CO2 + NADPH in the cytosol. Isocitrate dehydrogenase (NADP) (EC 1.1.1.42), encoded by WP_020615931.1.
- 2-Oxoglutarate + CoA + NAD+ => CO2 + NADH + Succinyl-CoA in the cytosol. 2-Oxogluterate dehydrogenase (EC 2.3.1.61), encoded by WP_020615956.1 and WP_020615957.1 and WP_020616284.1.
- ATP + CoA + Succinate <=> ADP + Phosphate + Succinyl-CoA in the cytosol. Succinyl-CoA synthetase (ADP-forming) (EC 6.2.1.5), encoded by WP_020615300.1 and WP_020615301.1.
- Citrate <=> Cis-Aconitate + H2O in the cytosol. Aconitase (half-reaction A, Citrate hydro-lyase) (EC 4.2.1.3), encoded by WP_020619709.1.
- L-Malate + Ubiquinone-8 => Oxaloacetate + Ubiquinol-8 in the cytosol. Malate dehydrogenase (ubiquinone 8 as acceptor), encoded by WP_020617297.1.
- L-Malate + Menaquinone 8 => Menaquinol 8 + Oxaloacetate in the cytosol. Malate dehydrogenase (menaquinone 8 as acceptor), encoded by WP_020617297.1.
- FADH2 + Fumarate => FAD + Succinate in the cytosol. Succinate dehydrogenase (EC 1.3.5.1), encoded by WP_020616035.1 and WP_020616036.1 and WP_020616037.1.